EMBL GEMs Sphingobium amiense NBRC 102518: Xylan Metabolism
Organism: Sphingobium amiense NBRC 102518
4 reactions and 4 genes.
The model file names no subsystems; reactions are grouped by the subsystem or pathway that their identifiers have in BiGG, VMH, KEGG or MetaCyc, so a group may be only a fragment of its pathway.

- H2O + Xylan (4 backbone units, 1 glcur side chain) ⇌ D-Glucuronate + Xylotetraose in the cytosol. Alpha-glucuronidase, de-branching xylan, encoded by WP_066698070.1.
- 3 H2O + Xylotetraose ⇌ 4 D-Xylose in the cytosol. Exo-xylosidase, encoded by WP_066700699.1 or WP_083952336.1.
- H2O + Xylan (12 backbone units, 3 glcur side chain) → Xylan (4 backbone units, 1 glcur side chain) + Xylan (8 backbone units, 2 glcur side chain) in the extracellular space. Xylanase (endo-acting) (extracellular), encoded by WP_083952521.1.
- H2O + Xylan (8 backbone units, 2 glcur side chain) → 2 Xylan (4 backbone units, 1 glcur side chain) in the extracellular space. Xylanase (endo-acting) (extracellular), encoded by WP_083952521.1.